Formaldehyde assimilation: Ribulose monophosphate pathway in Pseudomonas aeruginosa PAO1
Subsystem of Pseudomonas aeruginosa PAO1 SEED model (binfalse/BiVeS-SBML), a genome-scale metabolic model of Pseudomonas aeruginosa PAO1. It holds 7 reactions and 8 genes.

reaction | equation | compartment | EC | gene rule | PMID
D-Glucose-6-phosphate ketol-isomerase | D-glucose-6-phosphate <=> D-fructose-6-phosphate | cytosol | 5.3.1.9 | peg.4730 | -
L-Glutamine:D-fructose-6-phosphate aminotransferase (hexose | L-Glutamine + D-fructose-6-phosphate <=> L-Glutamate + D-Glucosamine phosphate | cytosol | 2.6.1.16 | peg.5546 | -
beta-D-Glucose 6-phosphate ketol-isomerase | beta-D-Glucose 6-phosphate <=> D-fructose-6-phosphate | cytosol | 5.3.1.9 | peg.4730 | -
D-Glucose-6-phosphate:NADP+ 1-oxoreductase | NADP + D-glucose-6-phosphate <=> NADPH + H+ + 6-phospho-D-glucono-1-5-lactone | cytosol | 1.1.1.49 | (peg.3183) or (peg.5436) | -
D-Fructose-1,6-bisphosphate D-glyceraldehyde-3-phosphate-lyase | D-fructose-1,6-bisphosphate <=> Glycerone-phosphate + Glyceraldehyde3-phosphate | cytosol | 4.1.2.13 | peg.556 | -
2-dehydro-3-deoxy-D-gluconate-6-phosphate | 2-Keto-3-deoxy-6-phosphogluconate <=> Pyruvate + Glyceraldehyde3-phosphate | cytosol | 4.1.2.14 | (peg.3131) or (peg.3181) | -
6-Phospho-D-gluconate hydro-lyase | 6-Phospho-D-gluconate => H2O + 2-Keto-3-deoxy-6-phosphogluconate | cytosol | 4.2.1.12 | peg.3194 | -